Pathway: Viral life cycle - HIV-1 - Lactococcus lactis subsp. lactis Il1403
KEGG pathway lla03250
Organism: Lactococcus lactis subsp. lactis Il1403 (Prokaryotes > Bacteria > Bacilli > Lactococcus)
Genes are placed on KEGG's reference pathway by orthology. The organism may not use every step.
Class: Genetic Information Processing > Information processing in viruses

Genes
  ppiA (L168484): peptidyl-prolyl cis-trans isomerase [K03767; EC 5.2.1.8]
